KBase model GCF_000008805.1: Arginine and proline metabolism
Organism: Neisseria meningitidis MC58
18 reactions and 13 genes.
The model file names no subsystems; reactions are grouped by the subsystem or pathway that their identifiers have in BiGG, VMH, KEGG or MetaCyc, so a group may be only a fragment of its pathway.

reaction | equation | compartment | EC | gene rule | PMID
Proline dehydrogenase | FAD + L-Proline <-> FADH2 + 1-Pyrroline-5-carboxylate | cytosol | 1.5.99.8 | NMB0401 | -
L-Proline:NADP+ 5-oxidoreductase | NADP + L-Proline <-> NADPH + 2 H+ + 1-Pyrroline-5-carboxylate | cytosol | 1.5.1.2 | NMB0055 | -
L-Proline:NAD+ 5-oxidoreductase | NAD + L-Proline <-> NADH + 2 H+ + 1-Pyrroline-5-carboxylate | cytosol | 1.5.1.2 | NMB0055 | -
N2-Acetyl-L-ornithine:2-oxoglutarate aminotransferase | 2-Oxoglutarate + N-Acetylornithine <-> L-Glutamate + 2-Acetamido-5-oxopentanoate | cytosol | 2.6.1.11 | NMB1371 | -
ATP:L-glutamate 5-phosphotransferase | ATP + L-Glutamate <-> ADP + L-Glutamyl 5-phosphate | cytosol | 2.7.2.11 | NMB1069 | -
L-glutamate-5-semialdehyde:NADP+ 5-oxidoreductase (phosphorylating) | NADPH + H+ + L-Glutamyl 5-phosphate -> NADP + Phosphate + L-Glutamate5-semialdehyde | cytosol | 1.2.1.41 | NMB1068 | -
L-glutamate 5-semialdehyde dehydratase (spontaneous) | L-Glutamate5-semialdehyde -> H2O + H+ + 1-Pyrroline-5-carboxylate | cytosol | - | - | -
L-Glutamate 5-semialdehyde:NAD+ oxidoreductase | H2O + NAD + L-Glutamate5-semialdehyde -> NADH + L-Glutamate + 2 H+ | cytosol | 1.2.1.88, 1.5.1.12 | NMB0401 | -
Acetyl-CoA:L-glutamate N-acetyltransferase | Acetyl-CoA + L-Glutamate -> CoA + H+ + N-Acetyl-L-glutamate | cytosol | 2.3.1.1 | NMB1876 and NMB2005 | -
N2-Acetyl-L-ornithine:L-glutamate N-acetyltransferase | L-Glutamate + N-Acetylornithine <-> Ornithine + N-Acetyl-L-glutamate | cytosol | 2.3.1.35 | NMB2005 | -
Carbamoyl-phosphate:L-ornithine carbamoyltransferase | Ornithine + Carbamoylphosphate -> Phosphate + H+ + Citrulline | cytosol | 2.1.3.3 | NMB1573 | -
L-ornithine carboxy-lyase (putrescine-forming) | Ornithine + H+ -> CO2 + Putrescine | cytosol | 4.1.1.17 | - | -
ATP:N-acetyl-L-glutamate 5-phosphotransferase | ATP + N-Acetyl-L-glutamate <-> ADP + n-acetylglutamyl-phosphate | cytosol | 2.7.2.8 | NMB1074 | -
N-acetyl-L-glutamate-5-semialdehyde:NADP+ 5-oxidoreductase (phosphrylating) | NADPH + H+ + n-acetylglutamyl-phosphate -> NADP + Phosphate + 2-Acetamido-5-oxopentanoate | cytosol | 1.2.1.38 | NMB1787 | -
L-arginine carboxy-lyase (agmatine-forming) | L-Arginine + H+ -> CO2 + Agmatine | cytosol | 4.1.1.19 | NMB0468 | -
Agmatine amidinohydrolase | H2O + Agmatine -> Urea + Putrescine | cytosol | 3.5.3.11 | NMB0469 | -
trans-4-Hydroxy-L-proline:(acceptor) oxidoreductase | FAD + trans-4-Hydroxy-L-proline <-> FADH2 + 3-Hydroxy-L-1-pyrroline-5-carboxylate | cytosol | 1.5.-.- | NMB0401 | -
Urea-1-carboxylate amidohydrolase | H2O + 3 H+ + Allophanate -> 2 CO2 + 2 NH3 | cytosol | 3.5.1.54 | NMB0230 | -